Chloroalkane and chloroalkene degradation in Nitrosococcus oceani (strain ATCC 19707 / NCIMB 11848)
Subsystem of Path2Models BMID000000140901, a genome-scale metabolic model of Nitrosococcus oceani (strain ATCC 19707 / NCIMB 11848). It holds 5 reactions and 4 genes.
The model assigns no subsystems; reactions are grouped by the KEGG pathway of their KEGG reaction, so a group may be only a fragment of its pathway. Arrows are two-way because the pipeline did not curate directions.

1. trans-3-Chloro-2-propene-1-ol:NAD+ oxidoreductase, EC 1.1.1.1
   H(+) + NADH(2-) + trans-3-Chloroallyl aldehyde <-> 3-chloroprop-2-en-1-ol + NAD(+)  (intracellular)
   Genes: Noc_1394

2. cis-3-chloro-2-propene-1-ol:NAD+ oxidoreductase, EC 1.1.1.1
   H(+) + NADH(2-) + cis-3-Chloroallyl aldehyde <-> cis-3-chloroprop-2-en-1-ol + NAD(+)  (intracellular)
   Genes: Noc_1394

3. Chloroacetaldehyde:NAD+ oxidoreductase, EC 1.2.1.-, 1.2.1.3
   2 H(+) + NADH(2-) + chloroacetate <-> chloroacetaldehyde + H2O + NAD(+)  (intracellular)
   Genes: Noc_1710 or Noc_2605 or Noc_2916

4. R05237, EC 1.2.1.3
   H2O + trans-3-Chloroallyl aldehyde <-> 2 H(+) + 3-chloroacrylate  (intracellular)
   Genes: Noc_1710 or Noc_2605 or Noc_2916

5. R05238, EC 1.2.1.3
   H2O + cis-3-Chloroallyl aldehyde <-> 2 H(+) + cis-3-Chloroacrylic acid  (intracellular)
   Genes: Noc_1710 or Noc_2605 or Noc_2916